Path2Models BMID000000142011: Ubiquinone and other terpenoid-quinone biosynthesis
Organism: Herbaspirillum seropedicae (strain SmR1)
25 reactions and 27 genes.
The model assigns no subsystems; reactions are grouped by the KEGG pathway of their KEGG reaction, so a group may be only a fragment of its pathway. Arrows are two-way because the pipeline did not curate directions.

1. S-adenosyl-L-methionine:3-(all-trans-octaprenyl)benzene-1,2-diol 2-O-methyltransferase (MNXR3953_i), EC 2.1.1.222, 2.1.1.64
   H(+) + 2-methoxy-6-(all-trans-octaprenyl)phenol + S-adenosyl-L-homocysteine <-> S-adenosyl-L-methionine + 3-(all-trans-octaprenyl)benzene-1,2-diol  (intracellular)
   Genes: Hsero_3697 or MetaCyc_GCTT_3697_MONOMER

2. R04987 (MNXR15867_i), EC 1.14.13.-
   3-(all-trans-octaprenyl)benzene-1,2-diol + H2O + NADP(+) <-> H(+) + 2-octaprenylphenol + dioxygen + NADPH  (intracellular)
   Genes: Hsero_3900 or MetaCyc_GCTT_3900_MONOMER

3. 3-octaprenyl-4-hydroxybenzoate carboxy-lyase (MNXR3978_i), EC 4.1.1.-
   H(+) + 4-hydroxy-3-octaprenylbenzoate <-> CO(2) + 2-octaprenylphenol  (intracellular)
   Genes: Hsero_3581 or Hsero_3976 or MetaCyc_GCTT_3581_MONOMER or MetaCyc_GCTT_3976_MONOMER

4. 4-hydroxy-3-polyprenylbenzoate carboxy-lyase (MNXR59754_i), EC 4.1.1.-
   H(+) + 4-Hydroxy-3-polyprenylbenzoate <-> CO(2) + 2-Polyprenylphenol  (intracellular)
   Genes: Hsero_3581 or Hsero_3976

5. 2-polyprenylphenol,NADPH:oxygen oxidoreductase (6-hydroxylating) (MNXR18370_i)
   H2O + NADP(+) + 2-Polyprenyl-6-hydroxyphenol <-> H(+) + dioxygen + 2-Polyprenylphenol + NADPH  (intracellular)
   Genes: Hsero_3900

6. 4-Hydroxyphenylpyruvate:oxygen oxidoreductase (hydroxylating,decarboxylating) (MNXR120_i), EC 1.13.11.27
   CO(2) + homogentisate <-> 3-(4-hydroxyphenyl)pyruvate + dioxygen  (intracellular)
   Genes: Hsero_1676 or MetaCyc_GCTT_1676_MONOMER or MetaCyc_GCTT_3765_MONOMER or MetaCyc_GCTT_3767_MONOMER

7. L-tyrosine:2-oxoglutarate aminotransferase (MNXR32524_i), EC 2.6.1.1, 2.6.1.5, 2.6.1.57, 2.6.1.9
   2-oxoglutarate + L-tyrosine zwitterion <-> 3-(4-hydroxyphenyl)pyruvate + L-glutamate  (intracellular)
   Genes: Hsero_4067 or Hsero_4701 or Hsero_3157 or Hsero_4404

8. R08775 (MNXR60918_i), EC 1.14.13.-
   H2O + NADP(+) + 2-Polyprenyl-3-methyl-5-hydroxy-6-methoxy-1,4-benzoquinone <-> H(+) + dioxygen + NADPH + 2-Polyprenyl-3-methyl-6-methoxy-1,4-benzoquinone  (intracellular)
   Genes: Hsero_3852

9. R08774 (MNXR60917_i), EC 2.1.1.201
   S-adenosyl-L-homocysteine + 2-Polyprenyl-3-methyl-6-methoxy-1,4-benzoquinone <-> S-adenosyl-L-methionine + 2-Polyprenyl-6-methoxy-1,4-benzoquinone  (intracellular)
   Genes: Hsero_3903

10. R08773 (MNXR18374_i), EC 1.14.13.-
   H2O + 2-Polyprenyl-6-methoxy-1,4-benzoquinone <-> dioxygen + 2-Polyprenyl-6-methoxyphenol  (intracellular)
   Genes: Hsero_0701

11. S-adenosyl-L-methionine:3-polyprenylcatechol 1-O-methyltransferase (MNXR18371_i), EC 2.1.1.222
   H(+) + S-adenosyl-L-homocysteine + 2-Polyprenyl-6-methoxyphenol <-> S-adenosyl-L-methionine + 2-Polyprenyl-6-hydroxyphenol  (intracellular)
   Genes: Hsero_3697

12. R08781 (MNXR60921_i), EC 2.1.1.114, 2.1.1.64
   S-adenosyl-L-homocysteine + Ubiquinone <-> S-adenosyl-L-methionine + 2-Polyprenyl-3-methyl-5-hydroxy-6-methoxy-1,4-benzoquinone  (intracellular)
   Genes: Hsero_3697

13. R05614 (MNXR59897_i), EC 2.1.1.64
   H(+) + S-adenosyl-L-homocysteine + Ubiquinone-8 <-> S-adenosyl-L-methionine + 5-hydroxy-6-methoxy-3-methyl-2-octaprenyl-1,4-benzoquinone  (intracellular)
   Genes: Hsero_3697

14. R06859 (MNXR60302_i), EC 2.1.1.163
   H(+) + Phylloquinone + S-adenosyl-L-homocysteine <-> S-adenosyl-L-methionine + demethylphylloquinone  (intracellular)
   Genes: Hsero_3903

15. S-adenosyl-L-methione:demethylmenaquinone methyltransferase (MNXR59755_i), EC 2.1.1.163
   H(+) + S-adenosyl-L-homocysteine + Menaquinone <-> S-adenosyl-L-methionine + 2-Demethylmenaquinone  (intracellular)
   Genes: Hsero_3903

16. methyltransferase (MNXR56039_i), EC 2.1.1.163, 2.1.1.201
   H(+) + S-adenosyl-L-homocysteine + 2-Octaprenyl-3-methyl-6-methoxy-1,4-benzoquinone <-> S-adenosyl-L-methionine + 6-methoxy-2-octaprenyl-1,4-benzoquinone  (intracellular)
   Genes: Hsero_3903

17. R04989 (MNXR36135_i), EC 1.14.13.-
   2-methoxy-6-(all-trans-octaprenyl)phenol + dioxygen + NADPH <-> 6-methoxy-2-octaprenyl-1,4-benzoquinone + H2O + NADP(+)  (intracellular)
   Genes: Hsero_0701

18. R04984 (MNXR59753_i), EC 1.14.13.-
   H(+) + H2O + NADP(+) + 2-Hexaprenyl-3-methyl-5-hydroxy-6-methoxy-1,4-benzoquinone <-> H(+) + dioxygen + NADPH + 2-Hexaprenyl-3-methyl-6-methoxy-1,4-benzoquinone  (intracellular)
   Genes: Hsero_3852

19. 4-Hydroxybenzoyl-CoA hydrolase (MNXR232_i), EC 3.1.2.23
   H2O + 4-hydroxybenzoyl-CoA(4-) <-> H(+) + CoA + 4-hydroxybenzoate  (intracellular)
   Genes: Hsero_4010 or MetaCyc_GCTT_3710_MONOMER or MetaCyc_GCTT_4010_MONOMER or MetaCyc_GCTT_4311_MONOMER

20. chorismate pyruvate-lyase (4-hydroxybenzoate-forming) (MNXR1161_i), EC 4.1.3.40
   4-hydroxybenzoate + pyruvate <-> chorismate(2-)  (intracellular)
   Genes: Hsero_0398

21. chorismate hydroxymutase (MNXR3070_i), EC 5.4.4.2, 5.4.99.6
   chorismate(2-) <-> isochorismate(2-)  (intracellular)
   Genes: MetaCyc_GCTT_3893_MONOMER

22. Polyisopentenylpyrolinate:4-hydroxybenzoate nonaprenyltransferase (MNXR59756_i), EC 2.5.1.-, 2.5.1.39
   H(+) + diphosphate(3-) + 4-Hydroxy-3-polyprenylbenzoate <-> 4-hydroxybenzoate + all-trans-Polyprenyl diphosphate  (intracellular)
   Genes: Hsero_3796

23. all-trans-octaprenyl-diphosphate:4-hydroxybenzoate 3-octaprenyltransferase (MNXR55621_i), EC 2.5.1.-, 2.5.1.39
   4-hydroxybenzoate + all-trans-Octaprenyl diphosphate <-> diphosphate(3-) + 4-hydroxy-3-octaprenylbenzoate  (intracellular)
   Genes: Hsero_3796 or MetaCyc_GCTT_3796_MONOMER

24. R05616 (MNXR59898_i), EC 2.5.1.-, 2.5.1.39
   all-trans-Hexaprenyl diphosphate + 4-hydroxybenzoate <-> diphosphate(3-) + 3-hexaprenyl-4-hydroxybenzoate  (intracellular)
   Genes: MetaCyc_GCTT_3796_MONOMER

25. solanesyl-diphosphate:4-hydroxybenzoate nonaprenyltransferase (MNXR58354_i), EC 2.5.1.39
   H(+) + diphosphate(3-) + nonaprenyl-4-hydroxybenzoate <-> 4-hydroxybenzoate + Solanesyl diphosphate  (intracellular)
   Genes: MetaCyc_GCTT_3796_MONOMER

Genes: Hsero_3697, MetaCyc_GCTT_3697_MONOMER, Hsero_3900, MetaCyc_GCTT_3900_MONOMER, Hsero_3581, Hsero_3976, MetaCyc_GCTT_3581_MONOMER, MetaCyc_GCTT_3976_MONOMER, Hsero_0398, Hsero_4010, MetaCyc_GCTT_3710_MONOMER, MetaCyc_GCTT_4010_MONOMER, MetaCyc_GCTT_4311_MONOMER, Hsero_1676, MetaCyc_GCTT_1676_MONOMER, MetaCyc_GCTT_3765_MONOMER, MetaCyc_GCTT_3767_MONOMER, Hsero_3796, MetaCyc_GCTT_3796_MONOMER, Hsero_3903, Hsero_3852, Hsero_0701, Hsero_4067, Hsero_4701, Hsero_3157, Hsero_4404, MetaCyc_GCTT_3893_MONOMER